Styrene degradation in an organism or community that the file does not name
Subsystem of 1496.2550.PATRIC.KEGGprot.bhi (csbl/cdifficile_diet_interactions), a genome-scale metabolic model of an organism or community that the file does not name. It holds 3 reactions and 6 genes.
The model file names no subsystems; reactions are grouped by the subsystem or pathway that their identifiers have in BiGG, VMH, KEGG or MetaCyc, so a group may be only a fragment of its pathway.
The model names genes by KEGG entries, such as vei:Veis_0353. These are probably homologs, not this organism's own genes.

- Acrylamide + H2O → Acrylate + NH3 in the cytosol. Acrylamidase (EC 3.5.1.4), encoded by vei:Veis_0353 or lagg:B0E33_10030 or fbt:D770_25305.
- NH3 + PACT → Benzyl cyanide + 2 H2O + H+ in the cytosol. NIT2 (NITRILASE 2) (EC 3.5.5.1), encoded by cdc:CD196_2686 or lrs:PX52LOC_04805.
- 2-Hydroxy-6-oxoocta-2,4,7-trienoate + H2O → Oxopent-4-enoate + H+ + Acrylate in the cytosol. 2-Hydroxy-6-oxoocta-2,4,7-trienoate formylhydrolase (EC 3.7.1.9), encoded by pnp:IJ22_48610.